Cardiolipin Biosynthesis CL(14:1(9Z)/15:0/15:1(11Z)/28:0) (PW010744)

Organism: Saccharomyces cerevisiae S288C
Source: YMDB

Reactions of these enzymes among the pathway's metabolites
1. PA(14:1(9Z)/15:0) + Hydrogen Ion + Cytidine triphosphate => Pyrophosphate + CDP-DG(14:1(9Z)/15:0); enzyme: Phosphatidate cytidylyltransferase (CDS1), Phosphatidate cytidylyltransferase, mitochondrial (TAM41)
2. CDP-DG(14:1(9Z)/15:0) + Glycerol 3-phosphate => PGP(16:0/16:0) + Hydrogen Ion + Cytidine monophosphate; enzyme: CDP-diacylglycerol--glycerol-3-phosphate 3-phosphatidyltransferase (PGS1)
3. PGP(16:0/16:0) + water => phosphate + PG(16:0/16:0); enzyme: Phosphatidylglycerophosphatase GEP4, mitochondrial (GEP4)
4. PG(16:0/16:0) + CDP-DG(15:1(11Z)/28:0) => Cytidine monophosphate + Hydrogen Ion + CL(14:1(9Z)/15:0/15:1(11Z)/28:0); enzyme: Cardiolipin synthase (CRD1)
5. CL(14:1(9Z)/15:0/15:1(11Z)/28:0) => 1-MLCL(0:0/16:0/16:0/16:0); enzyme: Cld1p (N1P9W4)
6. 2-MLCL(16:0/16:0/16:0/0:0) => CL(14:1(9Z)/15:0/15:1(11Z)/28:0); enzyme: Taz1p (N1NWI7)

Proteins
Probable 1-acyl-sn-glycerol-3-phosphate acyltransferase (SLC1, YDL052C, P33333); Glycerol-3-phosphate O-acyltransferase 1 (GPT1, YBL011W, P32784); Glycerol-3-phosphate O-acyltransferase 2 (GPT2, YKR067W, P36148); Lysophospholipid acyltransferase (ALE1, YOR175C, Q08548); CDP-diacylglycerol--glycerol-3-phosphate 3-phosphatidyltransferase (PGS1, YCL004W, P25578); Phosphatidate cytidylyltransferase (CDS1, YBR029C, P38221); Cardiolipin synthase (CRD1, YDL142C, Q07560); Lipase 5 (TGL5, YOR081C, Q12043); Lipase 4 (TGL4, YKR089C, P36165); Phosphatidylglycerophosphatase GEP4, mitochondrial (GEP4, YHR100C, P38812); Taz1p (N1NWI7); Cld1p (N1P9W4); Mitochondrial distribution and morphology protein 35 (MDM35, YKL053C-A, O60200); Mitochondrial distribution and morphology protein 10 (MDM10, YAL010C, P18409); Maintenance of mitochondrial morphology protein 1 (MMM1, YLL006W, P41800); Mitochondrial distribution and morphology protein 34 (MDM34, YGL219C, P53083); Phosphatidate cytidylyltransferase, mitochondrial (TAM41, YGR046W, P53230); Protein UPS1, mitochondrial (UPS1, YLR193C, Q05776); Lysophosphatidic acid:oleoyl-CoA acyltransferase 1 (LOA1, YPR139C, Q06508); Mitochondrial distribution and morphology protein 12 (MDM12, YOL009C, Q92328)

Metabolites
Coenzyme A; Glycerol 3-phosphate; Pyrophosphate; LPA(16:0/0:0); Cytidine triphosphate; Palmityl-CoA; Dihydroxyacetone phosphate; Cytidine monophosphate; NADPH; NADP; hexadec-2-enoyl-CoA; palmitoyl-CoA; hydron; water; phosphate; PA(16:0/16:1(9Z)); CL(14:1(9Z)/15:0/15:1(11Z)/28:0); 1-MLCL(0:0/16:0/16:0/16:0); 2-MLCL(16:0/16:0/16:0/0:0); CDP-DG(14:1(9Z)/15:0); CDP-DG(15:1(11Z)/28:0); PA(14:1(9Z)/15:0); PGP(16:0/16:0); PG(16:0/16:0); Glycerone phosphate